One subsystem of 0_base (AuReMe/MeneVal), a genome-scale metabolic model of an organism or community that the file does not name: 3 reactions and 2 genes.
The model file names no subsystems; reactions are grouped by the subsystem or pathway that their identifiers have in BiGG, VMH, KEGG or MetaCyc, so a group may be only a fragment of its pathway.

1. 2-Dehydro-3-deoxy-D-gluconate:NAD+ 5-oxidoreductase
   2-dehydro-3-deoxy-D-gluconate + NAD+ ⇌ NADH + 3-deoxy-D-glycero-2,5-hexodiulosonate + H+  (cytosol)
   Genes: c3439

2. 4-deoxy-L-threo-5-hexosulose-uronate ketol-isomerase
   5-dehydro-4-deoxy-D-glucuronate ⇌ 3-deoxy-D-glycero-2,5-hexodiulosonate  (cytosol)
   Genes: c3440

3. RXN-12877
   4-deoxy-L-threo-hex-4-enopyranuronate ⇌ 5-dehydro-4-deoxy-D-glucuronate  (cytosol)

Subsystem: 4-deoxy-L-threo-hex-4-enopyranuronate degradation